Sulfur cycle - Berryella intestinalis
KEGG pathway cbac01320
Organism: Berryella intestinalis (Prokaryotes > Bacteria > Actinomycetota > Berryella)
Derived from the reference map by orthology, which does not show that the pathway is active here.
Only part of this genome's gene assignments is listed here.
Class: Pathway map

Sulfur is one of the six most common chemical elements CHNOPS that constitute living organisms. This map shows a biogeochemical cycle of sulfur compounds and how different microorganisms are responsible for chemical transformations under different environments including atmospheric, hydrospheric and lithospheric environments. Details of chemical reactions and responsible enzymes are shown in map00920 for Sulfur metabolism. Here chemical transformations are represented by KEGG modules, including sulfur reduction from elemental sulfur to hydrogen sulfide by sulfur-reducing bacteria and archaea, sulfide oxidation from hydrogen sulfide to elemental sulfur by sulfur-oxidizing phototrophs, sulfur oxidataion from thiosulfate to sulfate by sulfur-oxidizing chemotrophs, dissimilatory sulfate reduction by sulfate-reducing bacteria and archaea, and assimilatory sulfate reduction by both prokaryotes and eukaryotes excluding animals.

## Reactions
Sulfite => Protein-trisulfide. Protein-trisulfide + NAD+ + 3 H2O <=> Protein dithiol + Sulfite + NADH + H+ (R00861, EC 1.8.1.22). Catalysed by dissimilatory sulfite reductase alpha subunit: JI75_04660; dissimilatory sulfite reductase beta subunit: JI75_04655.
Protein-trisulfide => Hydrogen sulfide. Hydrogen sulfide + Protein dithiol + 2 p-Benzoquinone <=> Protein-trisulfide + 2 Hydroquinone (R13227, EC 1.8.5.10). Catalysed by [DsrC]-trisulfide reductase subunit M: JI75_04625; [DsrC]-trisulfide reductase subunit J: JI75_04615; [DsrC]-trisulfide reductase subunit O: JI75_04610; [DsrC]-trisulfide reductase subunit P: JI75_04605.
Hydrogen sulfide => L-Cysteine. O-Acetyl-L-serine + Hydrogen sulfide <=> L-Cysteine + Acetate (R00897, EC 2.5.1.47). Catalysed by cysteine synthase: JI75_03410.

## Modules complete in this genome
Cysteine biosynthesis, serine => cysteine (M00021)
